Cardiolipin Biosynthesis CL(20:3(11Z,14Z,17Z)/16:0/16:0/16:1(9Z)) (SMP0312426)

Organism: Mus musculus
Category: Metabolite Pathway / Metabolic

Reactions among these elements
1. Dihydroxyacetone phosphate + NADH => Glycerol 3-phosphate + NAD; enzyme: Glycerol-3-phosphate dehydrogenase [NAD(+)], cytoplasmic (Gpd1)

Proteins
Glycerol-3-phosphate dehydrogenase [NAD(+)], cytoplasmic (Gpd1, P13707); Glycerol-3-phosphate dehydrogenase [NAD(+)], cytoplasmic (Gpd1, Q5DTS5); 1-Acyl-sn-glycerol-3-phosphate acyltransferase epsilon (Agpat5, Q9D1E8); 1-acyl-sn-glycerol-3-phosphate acyltransferase epsilon (Agpat5, Q8CGN6); Phosphatidate cytidylyltransferase 2 (Cds2, Q99L43); Phosphatidate cytidylyltransferase 2 (Cds2, Q6NSU1); CDP-diacylglycerol--glycerol-3-phosphate 3-phosphatidyltransferase, mitochondrial (Pgs1, Q8BHF7); CDP-diacylglycerol--glycerol-3-phosphate 3-phosphatidyltransferase, mitochondrial (Pgs1, Q8R4R7); Phosphatidylglycerophosphatase and protein-tyrosine phosphatase 1 (Ptpmt1, Q66GT5); Phosphatidylglycerophosphatase and protein-tyrosine phosphatase 1 (Ptpmt1, Q9D622); Glycerol-3-phosphate acyltransferase; Cardiolipin synthase

Genes in the diagram
Gpam, Crls1

Metabolites
CDP-DG(16:0/16:1(9Z)); Coenzyme A; Cytidine monophosphate; Cytidine triphosphate; Dihydroxyacetone phosphate; Eicosatrienoyl-CoA; Glycerol 3-phosphate; Hydrogen Ion; NAD; NADH; PG(16:0/16:0); Phosphate; Pyrophosphate; Water

Description
Cardiolipin (CL) is an important component of the inner mitochondrial membrane where it constitutes about 20% of the total lipid composition. It is essential for the optimal function of numerous enzymes that are involved in mitochondrial energy metabolism (Wikipedia). Cardiolipin biosynthesis occurs mainly in the mitochondria, but there also exists an alternative synthesis route for CDP-diacylglycerol that takes place in the endoplasmic reticulum. This second route may supplement this pathway. All membrane-localized enzymes are coloured dark green in the image. First, dihydroxyacetone phosphate (or glycerone phosphate) from glycolysis is used by the cytosolic enzyme glycerol-3-phosphate dehydrogenase [NAD(+)] to synthesize sn-glycerol 3-phosphate. Second, the mitochondrial outer membrane enzyme glycerol-3-phosphate acyltransferase esterifies an acyl-group to the sn-1 position of sn-glycerol 3-phosphate to form 1-acyl-sn-glycerol 3-phosphate (lysophosphatidic acid or LPA). Third, the enzyme 1-acyl-sn-glycerol-3-phosphate acyltransferase converts LPA into phosphatidic acid (PA or 1,2-diacyl-sn-glycerol 3-phosphate) by esterifying an acyl-group to the sn-2 position of the glycerol backbone. PA is then transferred to the inner mitochondrial membrane to continue cardiolipin synthesis. Fourth, magnesium-dependent phosphatidate cytidylyltransferase catalyzes the conversion of PA into CDP-diacylglycerol. Fifth, CDP-diacylglycerol--glycerol-3-phosphate 3-phosphatidyltransferase synthesizes phosphatidylglycerophosphate (PGP). Sixth, phosphatidylglycerophosphatase and protein-tyrosine phosphatase dephosphorylates PGP to form phosphatidylglycerol (PG). Last, cardiolipin synthase catalyzes the synthesis of cardiolipin by transferring a phosphatidyl group from a second CDP-diacylglycerol to PG. It requires a divalent metal cation cofactor.

References
PMID 3027100, PMID 3755721, PMID 3015943, PMID 1721057, PMID 16682971, PMID 16141072